De Novo Triacylglycerol Biosynthesis TG(24:0/20:4(5Z,8Z,11Z,14Z)/18:2(9Z,12Z)) (SMP0020438, PW021313)

Organism: Homo sapiens
Category: Metabolic

Description
A triglyceride (TG, triacylglycerol, TAG, or triacylglyceride) is an ester derived from glycerol and three fatty acids. Triglycerides are the main constituents of body fat in humans and other animals, as well as vegetable fat. They are also present in the blood to enable the bidirectional transference of adipose fat and blood glucose from the liver, and are a major component of human skin oils. (Wikipedia) De novo biosynthesis of triglycerides is also known as the phosphatidic acid pathway, and it is mainly associated with the liver and adipose tissue. All membrane-localized enzymes are coloured dark green in the image. First, dihydroxyacetone phosphate (or glycerone phosphate) from glycolysis is used by the cytosolic enzyme glycerol-3-phosphate dehydrogenase [NAD(+)] to synthesize sn-glycerol 3-phosphate. Second, the mitochondrial outer membrane enzyme glycerol-3-phosphate acyltransferase esterifies an acyl-group to the sn-1 position of sn-glycerol 3-phosphate to form 1-acyl-sn-glycerol 3-phosphate (lysophosphatidic acid or LPA). The next three steps are localized to the endoplasmic reticulum membrane. The enzyme 1-acyl-sn-glycerol-3-phosphate acyltransferase converts LPA into phosphatidic acid (1,2-diacyl-sn-glycerol 3-phosphate) by esterifying an acyl-group to the sn-2 position of the glycerol backbone. Next, magnesium-dependent phosphatidate phosphatase catalyzes the conversion of phosphatidic acid into diacylglycerol. Last, the enzyme diacylglycerol O-acyltransferase synthesizes triacylglycerol from diacylglycerol and a fatty acyl-CoA.

Steps
1. NADH + Dihydroxyacetone phosphate + Hydrogen Ion => NAD + Glycerol 3-phosphate; enzyme: Glycerol-3-phosphate dehydrogenase [NAD(+)], cytoplasmic (GPD1)
2. Tetracosanoyl-CoA + Glycerol 3-phosphate => Coenzyme A + LPA(24:0/0:0); enzyme: Glycerol-3-phosphate acyltransferase 1, mitochondrial (GPAM)
3. Arachidonyl-CoA + LPA(24:0/0:0) => Coenzyme A + PA(24:0/20:4(5Z,8Z,11Z,14Z)); enzyme: 1-acyl-sn-glycerol-3-phosphate acyltransferase alpha (AGPAT1)
4. Water + PA(24:0/20:4(5Z,8Z,11Z,14Z)) => DG(24:0/20:4(5Z,8Z,11Z,14Z)/0:0) + Phosphate; enzyme: Phosphatidate phosphatase LPIN1 (LPIN1)
5. Linoleoyl-CoA + DG(24:0/20:4(5Z,8Z,11Z,14Z)/0:0) => Coenzyme A + TG(24:0/20:4(5Z,8Z,11Z,14Z)/18:2(9Z,12Z)); enzyme: Diacylglycerol O-acyltransferase 1 (DGAT1)

Linked pathways
Glycolysis via Dihydroxyacetone phosphate

Proteins
Glycerol-3-phosphate acyltransferase 1, mitochondrial (GPAM, Q9HCL2); Glycerol-3-phosphate dehydrogenase [NAD(+)], cytoplasmic (GPD1, P21695); 1-acyl-sn-glycerol-3-phosphate acyltransferase alpha (AGPAT1, Q99943); Diacylglycerol O-acyltransferase 1 (DGAT1, O75907); Phosphatidate phosphatase LPIN1 (LPIN1, Q14693)

Metabolites
Arachidonyl-CoA; Coenzyme A; DG(24:0/20:4(5Z,8Z,11Z,14Z)/0:0); Dihydroxyacetone phosphate; Glycerol 3-phosphate; Hydrogen Ion; LPA(24:0/0:0); Linoleoyl-CoA; NAD; NADH; PA(24:0/20:4(5Z,8Z,11Z,14Z)); Phosphate; TG(24:0/20:4(5Z,8Z,11Z,14Z)/18:2(9Z,12Z)); Tetracosanoyl-CoA; Water

References
PMID 18238778, PMID 21873652, PMID 16214399, PMID 8944226, PMID 24549054, PMID 7772607, PMID 14702039, PMID 17974005